Cardiolipin Biosynthesis CL(13:0/13:0/i-19:0/i-22:0) (SMP0665963)

Organism: Rattus norvegicus
Category: Metabolite Pathway / Metabolic
Propagated by homology from SMP0225462

Description
Cardiolipin (CL) is an important component of the inner mitochondrial membrane where it constitutes about 20% of the total lipid composition. It is essential for the optimal function of numerous enzymes that are involved in mitochondrial energy metabolism (Wikipedia). Cardiolipin biosynthesis occurs mainly in the mitochondria, but there also exists an alternative synthesis route for CDP-diacylglycerol that takes place in the endoplasmic reticulum. This second route may supplement this pathway. All membrane-localized enzymes are coloured dark green in the image. First, dihydroxyacetone phosphate (or glycerone phosphate) from glycolysis is used by the cytosolic enzyme glycerol-3-phosphate dehydrogenase [NAD(+)] to synthesize sn-glycerol 3-phosphate. Second, the mitochondrial outer membrane enzyme glycerol-3-phosphate acyltransferase esterifies an acyl-group to the sn-1 position of sn-glycerol 3-phosphate to form 1-acyl-sn-glycerol 3-phosphate (lysophosphatidic acid or LPA). Third, the enzyme 1-acyl-sn-glycerol-3-phosphate acyltransferase converts LPA into phosphatidic acid (PA or 1,2-diacyl-sn-glycerol 3-phosphate) by esterifying an acyl-group to the sn-2 position of the glycerol backbone. PA is then transferred to the inner mitochondrial membrane to continue cardiolipin synthesis. Fourth, magnesium-dependent phosphatidate cytidylyltransferase catalyzes the conversion of PA into CDP-diacylglycerol. Fifth, CDP-diacylglycerol--glycerol-3-phosphate 3-phosphatidyltransferase synthesizes phosphatidylglycerophosphate (PGP). Sixth, phosphatidylglycerophosphatase and protein-tyrosine phosphatase dephosphorylates PGP to form phosphatidylglycerol (PG). Last, cardiolipin synthase catalyzes the synthesis of cardiolipin by transferring a phosphatidyl group from a second CDP-diacylglycerol to PG. It requires a divalent metal cation cofactor.

References
PMID 15057822, PMID 22673903, PMID 15489334, PMID 15632090